One subsystem of Citrobacter sp. 30_2 (cgj-tang/MAMBO_MCMC_run), a genome-scale metabolic model of Citrobacter sp.: 24 reactions and 38 genes.
The model file names no subsystems; reactions are grouped by the subsystem or pathway that their identifiers have in BiGG, VMH, KEGG or MetaCyc, so a group may be only a fragment of its pathway.

- H2O + Salicin 6-phosphate → 2-(Hydroxymethyl)phenol + D-Glucose 6-phosphate in the cytosol. 6-phospho-beta-glucosidase (EC 3.2.1.86), encoded by 0000000.0.peg.2724 or 0000000.0.peg.4081 or 0000000.0.peg.870.
- D-Glucose 6-phosphate ⇌ D-Fructose 6-phosphate in the cytosol. glucose-6-phosphate isomerase (EC 5.3.1.9), encoded by 469595.3.peg.4386.
- beta-D-glucose 6-phosphate ⇌ D-Fructose 6-phosphate in the cytosol. beta-D-Glucose 6-phosphate ketol-isomerase (EC 5.3.1.9), encoded by 0000000.0.peg.4386.
- ATP + D-Fructose 6-phosphate → ADP + D-Fructose 1,6-bisphosphate + H+ in the cytosol. phosphofructokinase (EC 2.7.1.11), encoded by 469595.3.peg.1933 or 469595.3.peg.4549.
- D-Fructose 1,6-bisphosphate ⇌ Dihydroxyacetone phosphate + Glyceraldehyde 3-phosphate in the cytosol. fructose-bisphosphate aldolase (EC 4.1.2.13), encoded by 469595.3.peg.2747 or 469595.3.peg.548.
- Dihydroxyacetone phosphate ⇌ Glyceraldehyde 3-phosphate in the cytosol. triose-phosphate isomerase (EC 5.3.1.1), encoded by 469595.3.peg.4554.
- Glyceraldehyde 3-phosphate + NAD+ + phosphate ⇌ 3-Phospho-D-glyceroyl phosphate + H+ + NADH in the cytosol. glyceraldehyde-3-phosphate dehydrogenase (EC 1.2.1.12), encoded by 469595.3.peg.1876 or 469595.3.peg.2299.
- 3-Phospho-D-glyceroyl phosphate + H2O → 3-Phospho-D-glycerate + H+ + phosphate in the cytosol. acylphosphatase (EC 3.6.1.7), encoded by 0000000.0.peg.1597.
- 3-Phospho-D-glycerate + ATP ⇌ 3-Phospho-D-glyceroyl phosphate + ADP in the cytosol. phosphoglycerate kinase (EC 2.7.2.3), encoded by 469595.3.peg.2748.
- D-Glycerate 2-phosphate ⇌ 3-Phospho-D-glycerate in the cytosol. phosphoglycerate mutase (EC 5.4.2.1), encoded by 469595.3.peg.1406 or 469595.3.peg.3303 or 469595.3.peg.3823 or 469595.3.peg.4281.
- D-Fructose 1,6-bisphosphate + H2O → D-Fructose 6-phosphate + phosphate in the cytosol. fructose-bisphosphatase (EC 3.1.3.11), encoded by 469595.3.peg.3166 or 469595.3.peg.4558.
- Arbutin 6-phosphate + H2O → beta-D-glucose 6-phosphate + Hydroquinone in the cytosol. Arbutin 6-phosphate glucohydrolase (EC 3.2.1.86), encoded by 0000000.0.peg.2549 or 0000000.0.peg.2724 or 0000000.0.peg.4081 or 0000000.0.peg.870.
- D-Glycerate 2-phosphate ⇌ H2O + Phosphoenolpyruvate in the cytosol. enolase (EC 4.2.1.11), encoded by 469595.3.peg.2623 or 469595.3.peg.4283.
- ADP + H+ + Phosphoenolpyruvate → ATP + pyruvate in the cytosol. pyruvate kinase (EC 3.4.2.1), encoded by 0000000.0.peg.1984 or 0000000.0.peg.282.
- (S)-lactate + NAD+ ⇌ H+ + NADH + pyruvate in the cytosol. L-lactate dehydrogenase (EC 1.1.1.27), encoded by 0000000.0.peg.3816.
- ATP + H2O + pyruvate → AMP + 2 H+ + Phosphoenolpyruvate + phosphate in the cytosol. phosphoenolpyruvate synthase (EC 2.7.9.2), encoded by 0000000.0.peg.1956.
- D-Glucose 1-phosphate + H2O ⇌ D-glucose + phosphate in the cytosol. Glucose-1-phosphatase (EC 3.1.3.10), encoded by 0000000.0.peg.1624.
- beta D-glucose ⇌ D-glucose in the cytosol. aldose 1-epimerase (glucose), reversible (EC 5.1.3.3), encoded by 0000000.0.peg.1407.
- ATP + D-glucose → ADP + D-Glucose 6-phosphate + H+ in the cytosol. hexokinase (D-glucose:ATP) (EC 1.1.1.35), encoded by 469595.3.peg.1034 or 469595.3.peg.782.
- Dihydrolipolprotein + NAD+ → H+ + Lipoylprotein + NADH in the cytosol. glycine-cleavage complex (EC 1.8.1.4), encoded by (0000000.0.peg.2726 and 0000000.0.peg.2727) or 0000000.0.peg.3428.
- ATP + D-Glucose 1-phosphate + H+ → ADP alpha-D-glucoside(2-) + Diphosphate in the cytosol. glucose-1-phosphate adenylyltransferase (EC 2.7.7.27), encoded by 0000000.0.peg.3651.
- ATP + beta D-glucose → ADP + beta-D-glucose 6-phosphate + H+ in the cytosol. ATPD-glucose 6-phosphotransferase (EC 2.7.1.1), encoded by 0000000.0.peg.782.
- dihydrolipoamide + NAD+ → H+ + lipoamide + NADH in the cytosol. pyruvate dehydrogenase (dihydrolipoamide dehydrogenase) (EC 1.8.1.4), encoded by 0000000.0.peg.1204 or 0000000.0.peg.3428 or 0000000.0.peg.3428.
- acetaldehyde + Thiamine diphosphate ⇌ Hydroxy ethyl Thiamin diphosphate in the cytosol. Thiamin diphosphate carboxylase, encoded by 0000000.0.peg.784.

Subsystem: Glycolysis / Gluconeogenesis